A KEGG organism pathway
Organism: Vibrio sp. dhg (Prokaryotes > Bacteria > other Gammaproteobacteria > Vibrio)
The steps and any description are KEGG's general ones. This genome's genes are matched to them by orthology.
Only part of this genome's gene assignments is listed here.

Reaction sequence 1:
1) L-Glutamate => N-Acetyl-L-glutamate. Acetyl-CoA + L-Glutamate <=> CoA + N-Acetyl-L-glutamate (R00259, EC 2.3.1.1). Catalysed by argininosuccinate lyase / amino-acid N-acetyltransferase: DBX26_13735; amino-acid N-acetyltransferase: DBX26_11085; N-acetylglutamate synthase: DBX26_15720.
2) N-Acetyl-L-glutamate => N-Acetyl-L-glutamate 5-phosphate. ATP + N-Acetyl-L-glutamate <=> ADP + N-Acetyl-L-glutamate 5-phosphate (R02649, EC 2.7.2.8). Catalysed by acetylglutamate kinase: argB (DBX26_13745).
3) N-Acetyl-L-glutamate 5-phosphate => N-Acetyl-L-glutamate 5-semialdehyde. N-Acetyl-L-glutamate 5-semialdehyde + Orthophosphate + NADP+ <=> N-Acetyl-L-glutamate 5-phosphate + NADPH + H+ (R03443, EC 1.2.1.38). Catalysed by N-acetyl-gamma-glutamyl-phosphate reductase: DBX26_13750.
4) N-Acetyl-L-glutamate 5-semialdehyde => N-Acetylornithine. N-Acetylornithine + 2-Oxoglutarate <=> N-Acetyl-L-glutamate 5-semialdehyde + L-Glutamate (R02283, EC 2.6.1.11). Catalysed by acetylornithine/N-succinyldiaminopimelate aminotransferase: DBX26_13930.
5) N-Acetylornithine => L-Ornithine. N-Acetylornithine + H2O <=> Acetate + L-Ornithine (R00669, EC 3.5.1.16). Catalysed by acetylornithine deacetylase: DBX26_13755.

Reaction sequence 2:
1) Carbamoyl phosphate + L-Ornithine => L-Citrulline. Carbamoyl phosphate + L-Ornithine <=> Orthophosphate + L-Citrulline (R01398, EC 2.1.3.3). Catalysed by ornithine carbamoyltransferase: DBX26_13190.
2) L-Citrulline + L-Aspartate => N-(L-Arginino)succinate. ATP + L-Citrulline + L-Aspartate <=> AMP + Diphosphate + N-(L-Arginino)succinate (R01954, EC 6.3.4.5). Catalysed by argininosuccinate synthase: DBX26_13740.
3) N-(L-Arginino)succinate => L-Arginine + Fumarate. N-(L-Arginino)succinate <=> Fumarate + L-Arginine (R01086, EC 4.3.2.1). Catalysed by argininosuccinate lyase / amino-acid N-acetyltransferase: DBX26_13735.

Reaction sequence 3 (genes listed for only part of it):
1) Ammonia => L-Glutamine. ATP + L-Glutamate + Ammonia <=> ADP + Orthophosphate + L-Glutamine (R00253, EC 6.3.1.2). Catalysed by glutamine synthetase: glnA (DBX26_00355), DBX26_04655, DBX26_04660.
2) L-Glutamine => Carbamoyl phosphate. 2 ATP + L-Glutamine + HCO3- + H2O <=> 2 ADP + Orthophosphate + L-Glutamate + Carbamoyl phosphate (R00575, EC 6.3.5.5). Catalysed by carbamoyl-phosphate synthase large subunit: carB (DBX26_02195); carbamoyl-phosphate synthase small subunit: DBX26_02190.
3) Carbamoyl phosphate => L-Citrulline. Reaction R01398 (DBX26_13190), as in step 1 of reaction sequence 2.
4) L-Citrulline => N-(L-Arginino)succinate. Reaction R01954 (DBX26_13740), as in step 2 of reaction sequence 2.
5) N-(L-Arginino)succinate => L-Arginine. Reaction R01086 (DBX26_13735), as in step 3 of reaction sequence 2.
6) L-Arginine => CO2 + Ammonia. Reaction R13308.

Further reactions:
* N-Acetyl-L-citrulline => L-Citrulline. N-Acetyl-L-citrulline + H2O <=> Acetate + L-Citrulline (R09107, EC 3.5.1.16). Catalysed by acetylornithine deacetylase: DBX26_13755.
* L-Arginine => L-Ornithine + Urea. L-Arginine + H2O <=> L-Ornithine + Urea (R00551, EC 3.5.3.1). Catalysed by arginase: DBX26_06555, DBX26_06590.
* L-Glutamate <=> Ammonia. L-Glutamate + NAD+ + H2O <=> 2-Oxoglutarate + Ammonia + NADH + H+ (R00243, EC 1.4.1.2). Catalysed by glutamate dehydrogenase: DBX26_07665.
* L-Arginine <=> L-Citrulline. L-Arginine + H2O <=> L-Citrulline + Ammonia (R00552, EC 3.5.3.6). Catalysed by arginine deiminase: arcA (DBX26_13185).
* L-Glutamine => Ammonia. L-Glutamine + H2O <=> L-Glutamate + Ammonia (R00256, EC 3.5.1.2, 6.3.5.5). Catalysed by glutaminase: DBX26_12850; carbamoyl-phosphate synthase large subunit: carB; carbamoyl-phosphate synthase small subunit: DBX26_02190.
* Urea => Ammonia + HCO3-. Urea + 2 H2O <=> HCO3- + 2 Ammonia (R13420, EC 3.5.1.5). Catalysed by urease subunit alpha: ureC (DBX26_07040); urease subunit beta: DBX26_07035; urease subunit gamma: ureA (DBX26_07030).
* 2-Oxoglutarate => L-Glutamate. L-Alanine + 2-Oxoglutarate <=> Pyruvate + L-Glutamate (R00258, EC 2.6.1.2). Catalysed by alanine-synthesizing transaminase: DBX26_04505.
* 2-Oxoglutarate => L-Glutamate. L-Aspartate + 2-Oxoglutarate <=> Oxaloacetate + L-Glutamate (R00355, EC 2.6.1.1). Catalysed by aspartate aminotransferase: DBX26_16725.

The pathway described above: Arginine biosynthesis - Vibrio sp. dhg
KEGG pathway vid00220
Class: Metabolism > Amino acid metabolism

Modules complete in this genome:
* Ornithine biosynthesis, glutamate => ornithine (M00028)
* Arginine biosynthesis, ornithine => arginine (M00844)
